Cardiolipin Biosynthesis CL(11:0/13:0/i-18:0/18:2(9Z,11Z)) (PW185568)

Organism: Homo sapiens
Category: Metabolic

Description:
Cardiolipin (CL) is an important component of the inner mitochondrial membrane where it constitutes about 20% of the total lipid composition. It is essential for the optimal function of numerous enzymes that are involved in mitochondrial energy metabolism (Wikipedia). Cardiolipin biosynthesis occurs mainly in the mitochondria, but there also exists an alternative synthesis route for CDP-diacylglycerol that takes place in the endoplasmic reticulum. This second route may supplement this pathway. All membrane-localized enzymes are coloured dark green in the image. First, dihydroxyacetone phosphate (or glycerone phosphate) from glycolysis is used by the cytosolic enzyme glycerol-3-phosphate dehydrogenase [NAD(+)] to synthesize sn-glycerol 3-phosphate. Second, the mitochondrial outer membrane enzyme glycerol-3-phosphate acyltransferase esterifies an acyl-group to the sn-1 position of sn-glycerol 3-phosphate to form 1-acyl-sn-glycerol 3-phosphate (lysophosphatidic acid or LPA). Third, the enzyme 1-acyl-sn-glycerol-3-phosphate acyltransferase converts LPA into phosphatidic acid (PA or 1,2-diacyl-sn-glycerol 3-phosphate) by esterifying an acyl-group to the sn-2 position of the glycerol backbone. PA is then transferred to the inner mitochondrial membrane to continue cardiolipin synthesis. Fourth, magnesium-dependent phosphatidate cytidylyltransferase catalyzes the conversion of PA into CDP-diacylglycerol. Fifth, CDP-diacylglycerol--glycerol-3-phosphate 3-phosphatidyltransferase synthesizes phosphatidylglycerophosphate (PGP). Sixth, phosphatidylglycerophosphatase and protein-tyrosine phosphatase dephosphorylates PGP to form phosphatidylglycerol (PG). Last, cardiolipin synthase catalyzes the synthesis of cardiolipin by transferring a phosphatidyl group from a second CDP-diacylglycerol to PG. It requires a divalent metal cation cofactor.

Reactions among these elements:
1. Dihydroxyacetone phosphate + NADH => Glycerol 3-phosphate + NAD; catalyst: Glycerol-3-phosphate dehydrogenase [NAD(+)], cytoplasmic (GPD1)

Proteins:
Glycerol-3-phosphate dehydrogenase [NAD(+)], cytoplasmic (GPD1, P21695); 1-Acyl-sn-glycerol-3-phosphate acyltransferase epsilon (AGPAT5, Q9NUQ2); Phosphatidate cytidylyltransferase 2 (CDS2, O95674); CDP-diacylglycerol--glycerol-3-phosphate 3-phosphatidyltransferase, mitochondrial (PGS1, Q32NB8); Phosphatidylglycerophosphatase and protein-tyrosine phosphatase 1 (PTPMT1, Q8WUK0); Cardiolipin synthase (CRLS1, Q9UJA2); Glycerol-3-phosphate acyltransferase

Genes in the diagram:
GPAM

Metabolites:
CDP-DG(i-18:0/18:2(9Z,11Z)); Coenzyme A; Cytidine monophosphate; Cytidine triphosphate; Dihydroxyacetone phosphate; Glycerol 3-phosphate; Hydrogen Ion; NAD; NADH; PG(16:0/16:0); Phosphate; Pyrophosphate; Tridecanoyl-CoA; Undecanoyl-CoA; Water

References:
PMID 16678169, PMID 21173190, PMID 22409430, PMID 18238778, PMID 16460752